Glycerolipid metabolism - Clostridioides difficile 630Derm
KEGG pathway pdf00561
Organism: Clostridioides difficile 630Derm (Prokaryotes > Bacteria > Clostridia > Clostridioides)
Projected from a reference pathway through KEGG orthologs, so not all of it need apply to this organism.
Class: Metabolism > Lipid metabolism

[Reactions]
1-Acyl-sn-glycerol 3-phosphate => Phosphatidate. Phosphatidate + CoA <=> 1-Acyl-sn-glycerol 3-phosphate + Acyl-CoA (R02241, EC 2.3.1.51). Catalysed by 1-acyl-sn-glycerol-3-phosphate acyltransferase: CD630DERM_17230, CD630DERM_18170.
Glycerol => sn-Glycerol 3-phosphate. ATP + Glycerol <=> ADP + sn-Glycerol 3-phosphate (R00847, EC 2.7.1.30). Catalysed by glycerol kinase: glpK2 (CD630DERM_13820), glpK1 (CD630DERM_07410).
Acyl phosphate + sn-Glycerol 3-phosphate => 1-Acyl-sn-glycerol 3-phosphate. Acyl phosphate + sn-Glycerol 3-phosphate <=> 1-Acyl-sn-glycerol 3-phosphate + Orthophosphate (R12241, EC 2.3.1.275). Catalysed by acyl phosphate:glycerol-3-phosphate acyltransferase: CD630DERM_26310.
1,2-Diacyl-sn-glycerol => Phosphatidate. ATP + 1,2-Diacyl-sn-glycerol <=> ADP + Phosphatidate (R02240, EC 2.7.1.107). Catalysed by diacylglycerol kinase (ATP): CD630DERM_24390; diacylglycerol kinase (ATP): CD630DERM_20600.
1,2-Diacyl-sn-glycerol => 3-D-Glucosyl-1,2-diacylglycerol. UDP-glucose + 1,2-Diacyl-sn-glycerol <=> UDP + 3-D-Glucosyl-1,2-diacylglycerol (R02689, EC 2.4.1.315). Catalysed by processive 1,2-diacylglycerol beta-glucosyltransferase: CD630DERM_00190, CD630DERM_13440.
3-D-Glucosyl-1,2-diacylglycerol => Diglucosyldiacylglycerol. 3-D-Glucosyl-1,2-diacylglycerol + UDP-glucose <=> Diglucosyldiacylglycerol + UDP (R04377, EC 2.4.1.315). Catalysed by processive 1,2-diacylglycerol beta-glucosyltransferase: CD630DERM_00190, CD630DERM_13440.
D-Glyceraldehyde <=> D-Glycerate. D-Glyceraldehyde + NAD+ + H2O <=> D-Glycerate + NADH + H+ (R01752, EC 1.2.1.3). Catalysed by aldehyde dehydrogenase (NAD+): aldH (CD630DERM_22060).
D-Glycerate => 2-Phospho-D-glycerate. D-Glycerate + ATP <=> 2-Phospho-D-glycerate + ADP (R08572, EC 2.7.1.165). Catalysed by glycerate 2-kinase: garK (CD630DERM_30840).
Acyl-[acyl-carrier protein] => Acyl phosphate. Acyl-[acyl-carrier protein] + Orthophosphate <=> Acyl phosphate + Acyl-carrier protein (R12240, EC 2.3.1.274). Catalysed by phosphate acyltransferase: plsX (CD630DERM_11780).

[Compounds on the reference map, across all species]
UDP-glucose; Acyl-CoA; sn-Glycerol 3-phosphate; D-Glucose 1-phosphate; Glycerone phosphate; Glycerol; Fatty acid; Acyl-[acyl-carrier protein]; Glycerone; 3-Phospho-D-glycerate; D-Glycerate; Phosphatidate; Triacylglycerol; D-Glyceraldehyde; 2-Phospho-D-glycerate; 1,2-Diacyl-sn-glycerol; 1-Acyl-sn-glycerol 3-phosphate; 3-Hydroxypropanal; 1-Acylglycerol; Acyl phosphate; Propane-1,3-diol; 1,2-Diacyl-3-beta-D-galactosyl-sn-glycerol; 3-D-Glucosyl-1,2-diacylglycerol; 2-Acyl-3-O-(beta-D-galactosyl)-sn-glycerol; 1,2-Diacyl-3-[3-(alpha-D-N-acetylneuraminyl)-beta-D-galactosyl]-sn-glycerol; 3-beta-D-Galactosyl-sn-glycerol; Digalactosyl-diacylglycerol; Acyl1-monogalactosyl-diacylglycerol; Diglucosyldiacylglycerol; Glycerophosphoglycoglycerolipid; Lipoteichoic acid; 1,2-Diacyl-3-alpha-D-glucosyl-sn-glycerol; alpha-Kojibiosyldiacylglycerol; UDP-6-sulfoquinovose; Sulfoquinovosyldiacylglycerol; Glycerophosphoglycoglycerolipid; Lipoteichoic acid; 1,2-Diacyl-3-O-[beta-D-galactosyl-(1->6)-beta-D-galactosyl]-sn-glycerol

[Related pathways]
Glycolysis / Gluconeogenesis; Fatty acid degradation; Glycerophospholipid metabolism
